iYL1228 strain model KP12779: Pyruvate Metabolism
Organism: Klebsiella pneumoniae strain KP12779
8 reactions and 21 genes.

- Acetate + ATP C10H12N5O13P3 <=> Acetyl phosphate + ADP C10H12N5O10P2 in the cytosol. Acetate kinase (EC 2.7.2.1, 2.7.2.15), encoded by purT or ackA or tdcD.
- Acetyl-CoA + Phosphate <=> Acetyl phosphate + CoA in the cytosol. Phosphotransacetylase (EC 2.3.1.8), encoded by eutI or pta.
- Acetate + ATP C10H12N5O13P3 + CoA => Acetyl-CoA + AMP C10H12N5O7P + Diphosphate in the cytosol. Acetyl-CoA synthetase (EC 6.2.1.1), encoded by acs.
- Acetaldehyde + CoA + NAD+ <=> Acetyl-CoA + H+ + NADH in the cytosol. Acetaldehyde dehydrogenase (acetylating) (EC 1.2.1.10), encoded by adhE or mhpF.
- Ethanol + NAD+ <=> Acetaldehyde + H+ + NADH in the cytosol. Alcohol dehydrogenase (ethanol) (EC 1.1.1.1, 1.1.1.71), encoded by adhE or adhP.
- D-Lactate + NAD+ <=> H+ + NADH + Pyruvate in the cytosol. D-lactate dehydrogenase (EC 1.1.1.28), encoded by ldhA or dld.
- CoA + Pyruvate => Acetyl-CoA + Formate in the cytosol. Pyruvate formate lyase (EC 2.3.1.54), encoded by (yfiD and pflA) or (pflB and pflA) or (yfiD and pflA and pflB).
- Formate + H+ => CO2 + Hydrogen in the cytosol. Formate-hydrogen lyase, encoded by hycE and fdhF and hycF and hycB and hycC and hycG and hycD.